AGORA2 Bacillus cereus ATCC 4342: Vitamin A metabolism
Organism: Bacillus cereus ATCC 4342
4 reactions and 11 genes.

1. Retinol Dehydrogenase (All-Trans) (RDH1), EC 1.1.1.1, 1.1.1.105
   NAD+ + All-trans-Retinol <-> H+ + NADH + All-trans-Retinal  (cytosol)
   Genes: BF35_RS19165 or WP_000546080.1 or BF35_RS00565 or WP_000644539.1 or BF35_RS09625 or WP_001158494.1 or BF35_RS02725 or WP_000645259.1

2. Retinol Isomerase (11-Cis) (RETI1), EC 5.2.1.7
   All-trans-Retinol <-> 11-cis-retinol  (cytosol)
   Genes: WP_001231038.1

3. Long-Chain-Alcohol O-Fatty-Acyltransferase (HMR_6671), EC 2.3.1.75, 2.3.1.76, 2.3.1.135
   Palmitoyl-CoA (n-C16:0CoA) + 11-cis-retinol <-> 11-Cis-Retinyl-Palmitate + CoA  (cytosol)
   Genes: BF35_RS14230 or WP_000067215.1

4. Acyl-CoA:retinol O-acyltransferase (RTNLAT)
   Acyl coenzyme A + All-trans-Retinol <-> Retinyl Ester + CoA + H+  (cytosol)
   Genes: BF35_RS14230 or WP_000067215.1

Genes: BF35_RS14230, WP_000067215.1, BF35_RS19165, WP_000546080.1, BF35_RS00565, WP_000644539.1, BF35_RS09625, WP_001158494.1, BF35_RS02725, WP_000645259.1, WP_001231038.1